ELEG2014-04.16 (LewisLabUCSD/celegans_reconciliation): miscellaneous
Organism: an organism or community that the file does not name
8 reactions and 8 genes.

1. Electron-transferring-flavoprotein dehydrogenase, EC 1.5.5.1
   a reduced flavodoxin + ubiquinone-9 → an oxidized flavodoxin + ubiquinol-9  (mitochondrion)
   Genes: let-721

2. RXN0_5224_m, EC 4.2.1.1
   CO2 + H2O ⇌ bicarbonate + proton  (mitochondrion)
   Genes: bca-1

3. RXN0_5224_n, EC 4.2.1.1
   CO2 + H2O ⇌ bicarbonate + proton  (nucleus)
   Genes: (cah-3) or (T13C5.8) or (cah-6)

4. RXN0_5224_c, EC 4.2.1.1
   CO2 + H2O ⇌ bicarbonate + proton  (cytosol)
   Genes: (cah-4) or (cah-3) or (T13C5.8) or (cah-6)

5. ETFCLOS_RXN_c
   an oxidized electron-transfer flavoprotein + NADH → a reduced electron-transfer flavoprotein + NAD+  (cytosol)
   Genes: F23C8.5 and F27D4.1

6. carbonic anhydrase, EC 4.2.1.1
   carbonic acid ⇌ H2O + CO2  (cytosol)
   Genes: (cah-4) or (cah-3) or (T13C5.8) or (cah-6)

7. carbonic anhydrase, EC 4.2.1.1
   carbonic acid ⇌ H2O + CO2  (nucleus)
   Genes: (cah-3) or (T13C5.8) or (cah-6)

8. carbonic anhydrase, EC 4.2.1.1
   carbonic acid ⇌ H2O + CO2  (mitochondrion)
   Genes: bca-1